Alanine and aspartate metabolism in Edwardsiella tarda NBRC 105688
Subsystem of AGORA2 Edwardsiella tarda NBRC 105688, a genome-scale metabolic model of Edwardsiella tarda NBRC 105688, version 2.01. It holds 12 reactions and 22 genes.

reaction | equation | compartment | EC | gene rule | PMID
Alanine dehydrogenase (EC 1.4.1.1) | L-alanine + H2O + NAD+ <-> H+ + NADH + Ammonium + Pyruvate | cytosol | 1.4.1.1 | ET1_RS08540 or WP_005295296.1 | -
Alanine Racemase | L-alanine <-> D-alanine | cytosol | 5.1.1.1 | (ET1_RS14915 or alr [WP_005280855.1]) or (cuyB [WP_005296722.1] or ET1_RS13400 or ET1_RS02000) | -
D-alanine--D-alanine ligase (EC 6.3.2.4) | 2 D-alanine + ATP -> ADP + D-Alanyl-D-alanine + H+ + phosphate | cytosol | 6.3.2.4 | - | -
N-Acetyl-L-Aspartate Amidohydrolase | N-acetyl-L-aspartate(2-) + H2O -> Acetate + L-aspartate | cytosol | 3.5.1.15 | ET1_RS01510 | -
Argininosuccinate Synthase | L-aspartate + ATP + L-citrulline -> AMP + N(omega)-(L-Arginino)succinate + H+ + Diphosphate | cytosol | 6.3.4.5 | ET1_RS15610 or WP_005297431.1 | -
Argininosuccinate Lyase | N(omega)-(L-Arginino)succinate <-> L-arginine + Fumarate | cytosol | 4.3.2.1 | ET1_RS15615 or WP_005297434.1 | -
Asparagine Synthase (Glutamine-Hydrolysing) | L-aspartate + ATP + L-glutamine + H2O -> AMP + L-asparagine + L-glutamate + H+ + Diphosphate | cytosol | 6.3.5.4 | ET1_RS08605 | -
L Aspartate ammonia ligase ADP forming | L-aspartate + ATP + Ammonium <-> ADP + L-asparagine + H+ + phosphate | cytosol | - | ET1_RS08270 | -
L-Asparagine Amidohydrolase / Cyanoamino Acid Metabolism / Nitrogen Metabolism Ec:3.5.1.1 Ec:3.5.1.38 | L-asparagine + H2O -> L-aspartate + Ammonium | cytosol | 3.5.1.38 | ET1_RS14095 | -
asparagine synthetase | L-aspartate + ATP + Ammonium -> AMP + L-asparagine + H+ + Diphosphate | cytosol | 6.3.1.1 | ET1_RS09940 or asnA [WP_005291241.1] | -
L-aspartase | L-aspartate -> Fumarate + Ammonium | cytosol | 4.3.1.1 | ET1_RS11030 or aspA [WP_005281088.1] | -
Aspartate Transaminase | 2-Oxoglutarate + L-aspartate <-> L-glutamate + Oxaloacetate | cytosol | 2.6.1.1 | K8O98_RS08600 [WP_005284843.1] or ET1_RS00480 or ET1_RS03285 | -